UTP and CTP de novo biosynthesis in an organism or community that the file does not name
Subsystem of SRR22360815_bin.18 (ParkinsonLab/Chicken_microbiome), a genome-scale metabolic model of an organism or community that the file does not name. It holds 5 reactions and 2 genes.
The model file names no subsystems; reactions are grouped by the subsystem or pathway that their identifiers have in BiGG, VMH, KEGG or MetaCyc, so a group may be only a fragment of its pathway.

1. ATP:UMP phosphotransferase (rxn00119_c0), EC 2.7.4.22, 2.7.4.14, 2.7.4.5
   H+ + ATP + UMP <=> ADP + UDP  (cytosol)
   Genes: k141_108815_203_895

2. ATP:CMP phosphotransferase (rxn00364_c0), EC 2.7.4.22, 2.7.4.14, 2.7.4.5
   H+ + ATP + CMP => ADP + CDP  (cytosol)
   Genes: k141_108815_203_895

3. UTP:ammonia ligase(ADP-forming) (rxn00410_c0), EC 6.3.4.2
   ATP + NH3 + UTP => Phosphate + 2 H+ + ADP + CTP  (cytosol)
   Genes: k141_140392_17356_15764

4. UTP:L-glutamine amido-ligase (ADP-forming) (rxn00412_c0), EC 6.3.4.2
   H2O + ATP + L-Glutamine + UTP => Phosphate + 2 H+ + ADP + L-Glutamate + CTP  (cytosol)
   Genes: k141_140392_17356_15764

5. ATP:dCMP phosphotransferase (rxn01219_c0), EC 2.7.4.22, 2.7.4.14, 2.7.4.5
   H+ + ATP + dCMP <=> ADP + dCDP  (cytosol)
   Genes: k141_108815_203_895